DNA replication - Halorubrum sp. CBA1229
KEGG pathway halq03030
Organism: Halorubrum sp. CBA1229 (Prokaryotes > Archaea > Methanobacteriota > Halorubrum)
The steps and any description are KEGG's general ones. This genome's genes are matched to them by orthology.
Class: Genetic Information Processing > Replication and repair

A complex network of interacting proteins and enzymes is required for DNA replication. Generally, DNA replication follows a multistep enzymatic pathway. At the DNA replication fork, a DNA helicase (DnaB or MCM complex) precedes the DNA synthetic machinery and unwinds the duplex parental DNA in cooperation with the SSB or RPA. On the leading strand, replication occurs continuously in a 5 to 3 direction, whereas on the lagging strand, DNA replication occurs discontinuously by synthesis and joining of short Okazaki fragments. In prokaryotes, the leading strand replication apparatus consists of a DNA polymerase (pol III core), a sliding clamp (beta), and a clamp loader (gamma delta complex). The DNA primase (DnaG) is needed to form RNA primers. Normally, during replication of the lagging-strand DNA template, an RNA primer is removed either by an RNase H or by the 5 to 3 exonuclease activity of DNA pol I, and the DNA ligase joins the Okazaki fragments. In eukaryotes, three DNA polymerases (alpha, delta, and epsilon) have been identified. DNA primase forms a permanent complex with DNA polymerase alpha. PCNA and RFC function as a clamp and a clamp loader. FEN 1 and RNase H1 remove the RNA from the Okazaki fragments and DNA ligase I joins the DNA.

Genes:
Hrr1229_011880: DNA primase [K02316; EC 2.7.7.101]
Hrr1229_004820: ribonuclease HI family protein [K03469; EC 3.1.26.4]
Hrr1229_010650: ribonuclease HI family protein [K03469; EC 3.1.26.4]
Hrr1229_010035: ribonuclease HII [K03470; EC 3.1.26.4]
ligA (Hrr1229_007530): NAD-dependent DNA ligase LigA [K01972; EC 6.5.1.2]
Hrr1229_006025: Hint domain-containing protein [K02319; EC 2.7.7.7]
Hrr1229_017570: type B DNA-directed DNA polymerase [K02319; EC 2.7.7.7]
Hrr1229_006910: DNA-directed DNA polymerase II small subunit [K02323; EC 2.7.7.7]
Hrr1229_006175: DNA-directed DNA polymerase II large subunit [K02322; EC 2.7.7.7]
Hrr1229_008335: ATPase [K10726; EC 5.6.2.3]
priS (Hrr1229_009345): DNA primase small subunit PriS [K02683; EC 2.7.7.102]
Hrr1229_007960: DNA primase [K18882]
Hrr1229_006370: single-stranded DNA binding protein [K07466]
Hrr1229_007285: DNA polymerase sliding clamp [K04802]
Hrr1229_016040: hypothetical protein [K04802]
Hrr1229_004590: replication factor C small subunit [K04801]
Hrr1229_007980: AAA family ATPase [K04801]
Hrr1229_012790: replication factor C large subunit [K04800]
Hrr1229_011780: AAA family ATPase [K10742; EC 5.6.2.3, 3.1.-.-]
Hrr1229_013220: flap endonuclease-1 [K04799; EC 3.1.-.-]
